beta-D-glucuronide and D-glucuronate degradation in an organism or community that the file does not name
Subsystem of output_pathwaytools_UTI89 (PaulineGHG/aucomana), a genome-scale metabolic model of an organism or community that the file does not name. It holds 3 reactions and 2 genes.

1. beta-glucuronidase (BETA-GLUCURONID-RXN)
   a β-D-glucuronoside + H2O → D-glucopyranuronate + an alcohol  (cytosol)
   Genes: UTI89_C1805

2. RXN-14693
   D-glucopyranuronate ⇌ aldehydo-D-glucuronate  (cytosol)

3. uronate isomerase (GLUCUROISOM-RXN)
   aldehydo-D-glucuronate ⇌ D-fructuronate  (cytosol)
   Genes: UTI89_C3530